One subsystem of Path2Models BMID000000141925, a genome-scale metabolic model of Caulobacter segnis (strain ATCC 21756 / DSM 7131 / JCM 7823 / NBRC 15250 / LMG 17158 / TK0059): 6 reactions and 2 genes.
The model assigns no subsystems; reactions are grouped by the KEGG pathway of their KEGG reaction, so a group may be only a fragment of its pathway. Arrows are two-way because the pipeline did not curate directions.

- H2O + 3-Hydroxy-5,9,17-trioxo-4,5:9,10-disecoandrosta-1(10),2-dien-4-oate <=> H(+) + 2-Hydroxy-cis-hex-2,4-dienoate + 9,17-dioxo-1,2,3,4,10,19-hexanorandrostan-5-oate in the intracellular. 4,5:9,10-diseco-3-hydroxy-5,9,17-trioxoandrosta-1(10),2-diene-4-oate hydrolase ( (2Z,4Z)-2-hydroxyhexa-2,4-dienoate-forming) (EC 3.7.1.17), no gene assigned. KEGG R09883.
- H(+) + 3-Hydroxy-5,9,17-trioxo-4,5:9,10-disecoandrosta-1(10),2-dien-4-oate <=> 3,4-dihydroxy-9,10-secoandrosta-1,3,5(10)-triene-9,17-dione + dioxygen in the intracellular. 3,4-Dihydroxy-9,10-secoandrosta-1,3,5(10)-triene-9,17-dione:oxygen 4,5-oxidoreductase (decyclizing) (EC 1.13.11.25), no gene assigned. KEGG R04597.
- H(+) + H2O + 3,4-dihydroxy-9,10-secoandrosta-1,3,5(10)-triene-9,17-dione + flavin mononucleotide <=> FMNH2 + dioxygen + 3-hydroxy-9,10-secoandrosta-1,3,5(10)-triene-9,17-dione in the intracellular. 3-hydroxy-9,10-secoandrosta-1,3,5(10)-triene-9,17-dione,FMNH2:oxygen oxidoreductase (EC 1.14.14.12), encoded by Cseg_1728 or MetaCyc_GHVG_1758_MONOMER. KEGG R09819.
- 3-hydroxy-9,10-secoandrosta-1,3,5(10)-triene-9,17-dione <=> 9alpha-hydroxyandrosta-1,4-diene-3,17-dione in the intracellular. R09885, no gene assigned. KEGG R09885.
- H2O + 9alpha-hydroxyandrosta-1,4-diene-3,17-dione + NAD(+) <=> H(+) + NADH(2-) + androsta-1,4-diene-3,17-dione + dioxygen in the intracellular. androsta-1,4-diene-3,17-dione,NADH:oxygen oxidoreductase (9alpha-hydroxylating) (EC 1.14.13.142), no gene assigned. KEGG R09860.
- androstenedione + an oxidized electron acceptor <=> AH2 + androsta-1,4-diene-3,17-dione in the intracellular. androstenedione:acceptor Delta1-oxidoreductase (EC 1.3.99.4), no gene assigned. KEGG R09884.

Subsystem: Steroid degradation